One subsystem of EMBL GEMs Bacteroides neonati MS4, a genome-scale metabolic model of Bacteroides neonati MS4: 6 reactions and 6 genes.
The model file names no subsystems; reactions are grouped by the subsystem or pathway that their identifiers have in BiGG, VMH, KEGG or MetaCyc, so a group may be only a fragment of its pathway.

reaction | equation | compartment | EC | gene rule | PMID
Nicotinate-mononucleotide adenylyltransferase | ATP + Deamino-NAD+ + L-Glutamine + H2O -> AMP + L-Glutamate + H+ + NAD+ + Diphosphate | cytosol | 6.3.5.1 | WP_042368049.1 | -
Nicotinamide ribonucleotide phosphohydrolase | H2O + NMN -> Phosphate + N Ribosylnicotinamide C11H15N2O5 | cytosol | 3.1.3.5 | WP_042368741.1 or WP_042370430.1 or WP_042370853.1 | -
Purine nucleoside phosphorylase | Phosphate + N Ribosylnicotinamide C11H15N2O5 <-> H+ + Nicotinamide + Alpha-D-Ribose 1-phosphate | cytosol | 2.4.2.1 | WP_042368199.1 or WP_042371351.1 | -
Nucleotide phosphatase | H+ + Nicotinate + Alpha-D-Ribose 1-phosphate -> Phosphate + Nicotinate D-ribonucleoside | cytosol | 2.4.2.1 | WP_042371351.1 | -
Nicotinate D-ribonucleotide synthase (ATP) | ATP + Nicotinate D-ribonucleoside -> ADP + H+ + Nicotinate D-ribonucleotide | cytosol | 2.7.1.173 | WP_042370430.1 or WP_042370853.1 | -
5'-nucleotidase | H2O + Nicotinate D-ribonucleotide -> Phosphate + Nicotinate D-ribonucleoside | cytosol | 3.1.3.5 | WP_042368741.1 | -

Genes: WP_042368049.1, WP_042370430.1, WP_042370853.1, WP_042368741.1, WP_042371351.1, WP_042368199.1

Subsystem: NAD Metabolism